pruned_model (marichards/methanococcus), a genome-scale metabolic model of an organism or community that the file does not name: subsystems with one or two reactions
The model file names no subsystems; reactions are grouped by the subsystem or pathway that their identifiers have in BiGG, VMH, KEGG or MetaCyc, so a group may be only a fragment of its pathway.

D-Alanine metabolism
1. L-Alanine racemase, EC 5.1.1.1
   L-Alanine <-> D-Alanine  (cytosol)
   Genes: fig|267377.1.peg.1512
2. D-AlanineD-Alanine ligase (ADP-forming), EC 6.3.2.4
   ATP + 2 D-Alanine -> H + Phosphate + ADP + Ala-Ala  (cytosol)
   Genes: unknown gene

Vitamin B6 metabolism
1. rxn05144
   L-Glutamine + Glyceraldehyde3-phosphate + D-Ribulose5-phosphate -> 2 H + 3 H2O + Phosphate + L-Glutamate + Pyridoxal_phosphate  (cytosol)
   Genes: fig|267377.1.peg.103 or fig|267377.1.peg.1656

Glyoxylate and dicarboxylate metabolism
1. Formate:NAD+ oxidoreductase, EC 1.17.1.9, 1.2.1.2
   Formate + NAD -> CO2 + NADH  (cytosol)
   Genes: fig|267377.1.peg.1233

Pyruvate metabolism
1. ATP:pyruvate,water phosphotransferase, EC 2.7.9.2
   H2O + ATP + Pyruvate -> H + Phosphate + Phosphoenolpyruvate + AMP  (cytosol)
   Genes: fig|267377.1.peg.1094
2. Acetyl-CoA:formate C-acetyltransferase, EC 2.3.1.54
   CoA + Pyruvate -> Acetyl-CoA + Formate  (cytosol)
   Genes: fig|267377.1.peg.580

Carbon fixation in photosynthetic organisms
1. D-Fructose 6-phosphate:D-glyceraldehyde-3-phosphate glycolaldehyde, EC 2.2.1.1
   D-fructose-6-phosphate + Glyceraldehyde3-phosphate <-> D-Xylulose5-phosphate + D-Erythrose4-phosphate  (cytosol)
   Genes: fig|267377.1.peg.1113 or fig|267377.1.peg.1115

Folate biosynthesis
1. NADH:6,7-dihydropteridine oxidoreductase, EC 1.5.1.34, 1.6.99.7
   H + NADH + Dihydrobiopterin <-> NAD + Tetrahydrobiopterin  (cytosol)
   Genes: fig|267377.1.peg.1553
2. NADPH:6,7-dihydropteridine oxidoreductase, EC 1.5.1.34
   H + NADPH + Dihydrobiopterin <-> NADP + Tetrahydrobiopterin  (cytosol)
   Genes: fig|267377.1.peg.1553

superpathway of purine nucleotides de novo biosynthesis II
1. glycinamide ribonucleotide transformylase, EC 2.1.2.-
   Formate + ATP + GAR -> H + Phosphate + ADP + N-Formyl-GAR  (cytosol)
   Genes: fig|267377.1.peg.123

long-chain fatty acid activation
1. fatty-acid--CoA ligase (tetradecanoate), EC 6.2.1.3
   H + CoA + ATP + Myristic_acid -> PPi + AMP + Myristoyl-CoA  (cytosol)
   Genes: fig|267377.1.peg.566

superpathway of histidine, purine, and pyrimidine biosynthesis
1. dihydoorotic acid dehydrogenase (quinone8), EC 1.3.3.1, 1.3.5.2
   Ubiquinone-8 + S-Dihydroorotate -> Ubiquinol-8 + Orotate  (cytosol)
   Genes: fig|267377.1.peg.439 and fig|267377.1.peg.919

Synthesis and degradation of ketone bodies
1. (S)-3-Hydroxy-3-methylglutaryl-CoA acetoacetyl-CoA-lyase, EC 2.3.3.10, 4.1.3.5
   Acetyl-CoA + H2O + Acetoacetyl-CoA -> H + CoA + HMG-CoA  (cytosol)
   Genes: fig|267377.1.peg.1211

Pentose and glucuronate interconversions
1. UTP:alpha-D-glucose-1-phosphate uridylyltransferase, EC 2.7.7.9
   UTP + Glucose-1-phosphate <-> PPi + UDP-glucose  (cytosol)
   Genes: fig|267377.1.peg.1091

Phenylalanine metabolism
1. L-Phenylalanine:2-oxoglutarate aminotransferase, EC 2.6.1.1, 2.6.1.5, 2.6.1.57
   2-Oxoglutarate + L-Phenylalanine <-> L-Glutamate + Phenylpyruvate  (cytosol)
   Genes: fig|267377.1.peg.1072 or (fig|267377.1.peg.1216 and fig|267377.1.peg.1527)

Thiamine metabolism
1. ATP:thiamine phosphotransferase, EC 2.7.1.89
   ATP + Thiamin -> ADP + Thiamine_phosphate  (cytosol)
   Genes: unknown gene
2. ATP:thiamin-phosphate phosphotransferase, EC 2.7.4.16
   ATP + Thiamine_phosphate <-> ADP + TPP  (cytosol)
   Genes: fig|267377.1.peg.1124

aerobic respiration I (cytochrome c)
1. succinate dehydrogenase (irreversible), EC 1.3.5.1, 1.3.99.1
   Succinate + Ubiquinone-8 <-> Fumarate + Ubiquinol-8  (cytosol)
   Genes: (fig|267377.1.peg.1277 and fig|267377.1.peg.1067) or fig|267377.1.peg.1277

rubber biosynthesis
1. Farnesyl diphosphate:Isopentenyl diphosphate farnesyl transferase, EC 2.5.1.-
   Isopentenyldiphosphate + Farnesyldiphosphate -> PPi + trans_trans_cis-Geranylgeranyl_diphosphate  (cytosol)
   Genes: fig|267377.1.peg.1345

(aminomethyl)phosphonate degradation
1. Pyrophosphate phosphohydrolase, EC 3.6.1.1
   H2O + PPi -> 2 H + 2 Phosphate  (cytosol)
   Genes: fig|267377.1.peg.219

Sulfur metabolism
1. hydrogen-sulfide:NADP+ oxidoreductase, EC 1.8.1.2, 1.8.2.2
   4 H + Sulfite + 3 NADPH -> 3 H2O + 3 NADP + H2S  (cytosol)
   Genes: fig|267377.1.peg.78

Fatty acid biosynthesis
1. beta-ketoacyl-ACP synthase (2), EC 2.3.1.180
   CO2 + CoA + Acetoacetyl-ACP -> H + Acetyl-CoA + Malonyl-acyl-carrierprotein-  (cytosol)
   Genes: fig|267377.1.peg.1211

heptadecane biosynthesis
1. acyl-[acyl-carrier-protein] synthetase  (n-C18:0), EC 6.2.1.20
   H + ATP + Octadecanoate (n-C18:0) + ACP -> PPi + AMP + Octadecanoyl-ACP  (cytosol)
   Genes: unknown gene

L-lysine biosynthesis I
1. L-Aspartate-4-semialdehyde hydro-lyase (adding pyruvate and, EC 4.2.1.52
   L-Aspartate4-semialdehyde + Pyruvate -> H + 2 H2O + Dihydrodipicolinate  (cytosol)
   Genes: fig|267377.1.peg.576

L-isoleucine degradation I
1. (S)-3-methyl-2-oxopentanoate:NAD+ 2-oxidoreductase, EC 1.2.1.-, 1.2.1.25
   CoA + NAD + 3MOP -> CO2 + NADH + 2-Methylbutyryl-CoA  (cytosol)
   Genes: unknown gene

L-leucine degradation I
1. 4-Methyl-2-oxopentanoate:NAD+ oxidoreductase, EC 1.2.1.25
   CoA + NAD + 4MOP -> CO2 + NADH + Isovaleryl-CoA  (cytosol)
   Genes: unknown gene

Nitrogen metabolism
1. Carbonic acid hydro-lyase, EC 4.2.1.1
   CO2 + H2O -> H + H2CO3  (cytosol)
   Genes: fig|267377.1.peg.1299

Lipid A-core biosynthesis (E. coli K-12)
1. heptosyltransferase I (LPS core synthesis), EC 2.4.-.-
   ADP-L-glycero-D-manno-heptose + kdo2-lipid_a -> ADP + heptosyl-kdo2-lipidA  (cytosol)
   Genes: unknown gene
2. heptosyltransferase II (LPS core synthesis), EC 2.-.-.-
   ADP-L-glycero-D-manno-heptose + heptosyl-kdo2-lipidA -> ADP + heptosyl-heptosyl-kdo2-lipidA  (cytosol)
   Genes: unknown gene

superpathway of chorismate metabolism
1. 1,4-dihydroxy-2-naphthoate octaprenyltransferase, EC 2.5.1.74
   H + Farnesylfarnesylgeraniol + 1-4-Dihydroxy-2-naphthoate -> CO2 + PPi + 2-Demethylmenaquinol_8  (cytosol)
   Genes: unknown gene

Glycerophospholipid metabolism
1. sn-Glycerol-3-phosphate:NAD+ 2-oxidoreductase, EC 1.1.1.8, 1.1.1.94
   H + NADH + Glycerone-phosphate -> NAD + Glycerol-3-phosphate  (cytosol)
   Genes: unknown gene

superpathway of (Kdo)2-lipid A biosynthesis
1. D-Arabinose-5-phosphate ketol-isomerase, EC 5.3.1.13
   D-Ribulose5-phosphate -> D-Arabinose5-phosphate  (cytosol)
   Genes: fig|267377.1.peg.1016

Glycerolipid metabolism
1. ATP:glycerol 3-phosphotransferase, EC 2.7.1.30
   ATP + Glycerol -> ADP + Glycerol-3-phosphate  (cytosol)
   Genes: unknown gene

beta-Alanine metabolism
1. L-Aspartate 1-carboxy-lyase, EC 4.1.1.11, 4.1.1.15
   H + L-Aspartate -> CO2 + beta-Alanine  (cytosol)
   Genes: unknown gene
2. (R)-Pantoate:beta-alanine ligase (AMP-forming), EC 6.3.2.1
   ATP + Pantoate + beta-Alanine -> PPi + AMP + PAN  (cytosol)
   Genes: fig|267377.1.peg.87

Taurine and hypotaurine metabolism
1. ATP:acetate phosphotransferase, EC 2.7.2.1, 2.7.2.15
   ADP + Acetylphosphate -> H + Acetate + ATP  (cytosol)
   Genes: unknown gene

ophiobolin F biosynthesis
1. GGTT, EC 2.5.1.81
   Isopentenyldiphosphate + Geranylgeranyl_diphosphate -> PPi + pendp  (cytosol)
   Genes: fig|267377.1.peg.45

Propanoate metabolism
1. Malonyl-CoA:pyruvate carboxyltransferase, EC 2.1.3.1
   Acetyl-CoA + Oxaloacetate -> Pyruvate + Malonyl-CoA  (cytosol)
   Genes: unknown gene

Fatty Acid Degradation
1. Acetyl-CoA:acetyl-CoA C-acetyltransferase, EC 2.3.1.9
   2 Acetyl-CoA -> CoA + Acetoacetyl-CoA  (cytosol)
   Genes: fig|267377.1.peg.1212

Exchange
1. GramNegativeBiomass auto biomass
   0.246697 L-Arginine + 0.00309647 CoA + 0.127801 L-Methionine + 35.5403 H2O + 0.427934 L-Alanine + 0.211073 L-Threonine + 0.00309647 NADP + 0.00309647 Mg + 0.00309647 Menaquinone_8 + 0.00309647 NAD + 0.00309647 Riboflavin + 40.1102 ATP + 0.200831 L-Aspartate + 0.50987 Glycine + 0.285438 L-Lysine + 0.179456 L-Serine + 0.00309647 Siroheme + 0.00309647 Fe2 + 0.0841036 CTP + 0.135407 GTP + 0.00309647 Putrescine + 0.00309647 Spermidine + 0.219088 L-Glutamate + 0.219088 L-Glutamine + 0.0214393 dATP + 0.0761465 L-Cysteine + 0.0214393 TTP + 0.375389 L-Leucine + 0.00309647 K + 0.00309647 S-Adenosyl-L-methionine + Protein_biosynthesis + 0.0908319 UTP + 0.120677 L-Tyrosine + DNA_replication + 0.00309647 Co2 + 0.200831 L-Asparagine + 0.00309647 FAD + 0.00309647 Ubiquinone-8 + 0.0250106 Bactoprenyl_diphosphate + 0.0472019 L-Tryptophan + 0.0106076 dCTP + 0.00309647 Pyridoxal_phosphate + 0.184355 L-Proline + 0.00309647 TPP + RNA_transcription + 0.241799 L-Isoleucine + 0.154519 L-Phenylalanine + 0.0106076 dGTP + 0.0792636 L-Histidine + 0.00309647 Cl- + 0.352233 L-Valine + 0.00309647 Sulfate + 0.00309647 2-Demethylmenaquinone_8 + 0.00309647 fe3 + 0.00309647 Mn2 + 0.0250106 Peptidoglycan_polymer_n_subunits + 0.010648 Isoheptadecanoylcardiolipin_B._subtilis + 0.010648 Stearoylcardiolipin_B._subtilis + 0.00309647 Cu2 + 0.010648 Diisoheptadecanoylphosphatidylethanolamine + 0.010648 Diisoheptadecanoylphosphatidylglycerol + 0.00309647 GSH + 0.010648 Dianteisoheptadecanoylphosphatidylethanolamine + 0.00309647 Ca2 + 0.010648 Dianteisoheptadecanoylphosphatidylglycerol + 0.00309647 5-Methyltetrahydrofolate + 0.00309647 Tetrahydrofolate + 0.0250106 core_oligosaccharide_lipid_A + 0.010648 Phosphatidylglycerol_dioctadecanoyl + 0.00309647 Calomide + 0.010648 Anteisoheptadecanoylcardiolipin_B._subtilis + 0.00309647 ACP + 0.010648 phosphatidylethanolamine_dioctadecanoyl + 0.00309647 10-Formyltetrahydrofolate + 0.00309647 Heme + 0.00309647 Zn2 -> 40 H + 39.9969 Phosphate + 40 ADP + 0.484612 PPi + 0.00309647 Dimethylbenzimidazole + 0.00309647 apo-ACP + Biomass + 0.0250106 Peptidoglycan_polymer_n-1_subunits + 0.00309647 Cobinamide  (cytosol)